AGORA 1.03 Enterococcus faecalis TX2134: Reactions with no subsystem
Organism: Enterococcus faecalis TX2134
8 reactions and 15 genes.

1. ATP synthase (four protons for one ATP) (ATPS4)
   ADP [cytosol] + 4 H+ [extracellular space] + phosphate [cytosol] → ATP [cytosol] + H2O [cytosol] + 3 H+ [cytosol]
   Genes: 749518.3.peg.2295 and 749518.3.peg.2296 and 749518.3.peg.2297 and 749518.3.peg.2298 and 749518.3.peg.2299 and 749518.3.peg.2300 and 749518.3.peg.2301 and 749518.3.peg.2302

2. cytochrome oxidase bd (ubiquinol-8: 2 protons) (CYTBD)
   2 H+ [cytosol] + 0.5 O2 [cytosol] + Ubiquinol-8 [cytosol] → H2O [cytosol] + 2 H+ [extracellular space] + Ubiquinone-8 [cytosol]
   Genes: 749518.3.peg.1489 and 749518.3.peg.1490 and 749518.3.peg.1491 and 749518.3.peg.1492

3. hydrogenase (ubiquinone-8: 2 protons) (HYD1)
   Hydrogen [cytosol] + 2 H+ [cytosol] + Ubiquinone-8 [cytosol] → 2 H+ [extracellular space] + Ubiquinol-8 [cytosol]
   Genes: 749518.3.peg.1492

4. NADH dehydrogenase (ubiquinone-8 ) (NADH5)
   H+ + NADH + Ubiquinone-8 → NAD+ + Ubiquinol-8  (cytosol)
   Genes: 749518.3.peg.1136 or 749518.3.peg.1486 or 749518.3.peg.744

5. NADH dehydrogenase (demethylmenaquinone-8 & 0 protons) (NADH9)
   2-Demethylmenaquinone 8 + H+ + NADH → 2-Demethylmenaquinol 8 + NAD+  (cytosol)
   Genes: 749518.3.peg.1136 or 749518.3.peg.1486 or 749518.3.peg.744

6. biomass525
   0.0078094 acyl carrier protein + 0.092476 Peptidoglycan polymer (n subunits) + 0.50006 L-alanine + 0.0078094 S-Adenosyl-L-methionine + 0.28827 L-argininium(1+) + 0.23468 L-asparagine + 0.23468 L-aspartate(1-) + 40.1701 ATP + 0.0078094 calcium(2+) + 0.0078094 Chloride + 0.0078094 CoA + 0.0078094 Co2+ + 0.12988 CTP + 0.0078094 Cu2+ + 0.08898 L-cysteine + 0.011747 dATP + 0.011747 dCTP + 0.011747 dGTP + DNA replication + 0.011747 dTTP + 0.0078094 FAD + 0.0078094 Fe2+ + 0.0078094 Fe3+ + 0.25601 L-glutamine + 0.25601 L-glutamate(1-) + 0.5958 Glycine + 0.2091 GTP + 34.7965 H2O + 0.092623 L-histidine + 0.28255 L-isoleucine + 0.0078094 potassium + 0.43866 L-leucine + 0.33355 L-lysinium(1+) + 0.14934 L-methionine + 0.0078094 magnesium + 0.0078094 Mn2+ + 0.0078094 NAD+ + 0.0078094 NADP+ + 0.18056 L-phenylalanine + 0.21543 L-proline + Protein biosynthesis + 0.0078094 Pyridoxal 5-phosphate + 0.0078094 Riboflavin + RNA transcription + 0.2097 L-serine + 0.0078094 sulfate + 0.24665 L-threonine + 0.055157 L-tryptophan + 0.13425 L-tyrosine + 0.092476 Undecaprenyl diphosphate + 0.14027 UTP + 0.4116 L-valine + 0.0078094 Zinc → 0.092476 Peptidoglycan polymer (n-1 subunits) + 40 ADP + 0.0078094 apoprotein + Produced biomass + 40 H+ + 39.9922 phosphate + 0.6024 Diphosphate  (cytosol)

7. cytochrome oxidase bd (menaquinol-8: 2 protons) (CYTBD2)
   2 H+ [cytosol] + Menaquinol 8 [cytosol] + 0.5 O2 [cytosol] → H2O [cytosol] + 2 H+ [extracellular space] + Menaquinone 8 [cytosol]
   Genes: 749518.3.peg.1491 and 749518.3.peg.1492

8. NADH dehydrogenase (menaquinone-8 & 0 protons) (NADH10)
   H+ + Menaquinone 8 + NADH → Menaquinol 8 + NAD+  (cytosol)
   Genes: 749518.3.peg.1136 or 749518.3.peg.1486 or 749518.3.peg.744